blankName (SysBioChalmers/Yarrowia_Multifactor): Phenylalanine, tyrosine and tryptophan biosynthesis
Organism: Yarrowia lipolytica CLIB122
26 reactions and 18 genes.

1. 2-deoxy-D-arabino-heptulosonate 7-phosphate synthetase
   H2O + D-erythrose 4-phosphate + phosphoenolpyruvate -> 7-phospho-2-dehydro-3-deoxy-D-arabino-heptonic acid + phosphate  (mitochondrion)
   Genes: YALI0B20020g or YALI0C06952g Closed in the default model.

2. 3-deoxy-D-arabino-heptulosonate 7-phosphate synthetase
   H2O + D-erythrose 4-phosphate + phosphoenolpyruvate -> phosphate + 7-phospho-2-dehydro-3-deoxy-D-arabino-heptonic acid  (cytoplasm)
   Genes: YALI0B20020g or YALI0C06952g

3. 3-dehydroquinate synthase
   7-phospho-2-dehydro-3-deoxy-D-arabino-heptonic acid -> phosphate + 3-dehydroquinate  (cytoplasm)
   Genes: YALI0F12639g

4. 3-dehydroquinate dehydratase
   3-dehydroquinate -> H2O + 3-dehydroshikimate  (cytoplasm)
   Genes: YALI0F12639g

5. shikimate dehydrogenase
   H+_p+1 + NADPH + 3-dehydroshikimate -> NADP(+) + shikimate  (cytoplasm)
   Genes: YALI0F12639g

6. prephenate dehydrogenase (NADP)
   NADP(+) + prephenate -> NADPH + CO2 + 3-(4-hydroxyphenyl)pyruvate  (cytoplasm)
   Genes: YALI0F17644g

7. tyrosine transaminase
   L-glutamate + 3-(4-hydroxyphenyl)pyruvate <-> 2-oxoglutarate + L-tyrosine  (cytoplasm)
   Genes: YALI0E20977g

8. phenylalanine transaminase
   2-oxoglutarate + L-phenylalanine <-> L-glutamate + keto-phenylpyruvate  (cytoplasm)
   Genes: YALI0E20977g

9. phenylalanine transaminase
   pyruvate + L-phenylalanine <-> L-alanine + keto-phenylpyruvate  (cytoplasm)
   Genes: YALI0C05258g or YALI0E20977g

10. tyrosine transaminase
   L-alanine + 3-(4-hydroxyphenyl)pyruvate <-> pyruvate + L-tyrosine  (cytoplasm)
   Genes: YALI0C05258g or YALI0E20977g

11. tryptophan transaminase
   L-tryptophan + keto-phenylpyruvate -> L-phenylalanine + indole-3-pyruvate  (cytoplasm)
   Genes: YALI0C05258g

12. 4-hydroxyphenylpyruvate dioxygenase
   oxygen + 3-(4-hydroxyphenyl)pyruvate -> CO2 + homogentisate  (cytoplasm)
   Genes: YALI0A01111g

13. homogentisate 1,2-dioxygenase
   oxygen + homogentisate -> H+_p+1 + 4-maleyl-acetoacetate  (cytoplasm)
   Genes: YALI0B21846g

14. indole-3-glycerol-phosphate synthase
   H+_p+1 + 1-(2-carboxyphenylamino)-1-deoxy-D-ribulose 5-phosphate -> H2O + CO2 + 1-C-(indol-3-yl)glycerol 3-phosphate  (cytoplasm)
   Genes: YALI0D11110g

15. tryptophan synthase (indoleglycerol phosphate)
   L-serine + 1-C-(indol-3-yl)glycerol 3-phosphate -> H2O + glyceraldehyde 3-phosphate + L-tryptophan  (cytoplasm)
   Genes: YALI0F24893g

16. prephenate dehydratase
   H+_p+1 + prephenate -> H2O + CO2 + keto-phenylpyruvate  (cytoplasm)
   Genes: YALI0B17336g

17. maleylacetoacetate isomerase
   4-maleyl-acetoacetate <-> 4-fumaryl-acetoacetate  (cytoplasm)

18. fumarylacetoacetase
   H2O + 4-fumaryl-acetoacetate -> H+_p+1 + fumarate + acetoacetate  (cytoplasm)

19. shikimate kinase
   ATP + shikimate -> H+_p+1 + 3-phosphoshikimic acid + ADP  (cytoplasm)
   Genes: YALI0F12639g

20. 3-phosphoshikimate 1-carboxyvinyltransferase
   phosphoenolpyruvate + 3-phosphoshikimic acid -> phosphate + 5-O-(1-carboxyvinyl)-3-phosphoshikimic acid  (cytoplasm)
   Genes: YALI0F12639g

21. chorismate synthase
   5-O-(1-carboxyvinyl)-3-phosphoshikimic acid -> phosphate + chorismate  (cytoplasm)
   Genes: YALI0D17930g

22. anthranilate synthase
   chorismate + L-glutamine -> pyruvate + H+_p+1 + L-glutamate + anthranilate  (cytoplasm)
   Genes: YALI0E14751g and YALI0D11110g

23. anthranilate phosphoribosyltransferase
   PRPP + anthranilate -> diphosphate + N-(5-phospho-beta-D-ribosyl)anthranilate  (cytoplasm)
   Genes: YALI0D27170g

24. phosphoribosylanthranilate isomerase
   N-(5-phospho-beta-D-ribosyl)anthranilate -> 1-(2-carboxyphenylamino)-1-deoxy-D-ribulose 5-phosphate  (cytoplasm)
   Genes: YALI0B07667g

25. chorismate mutase
   chorismate -> prephenate  (cytoplasm)
   Genes: YALI0E17479g

26. tyrosine transaminase
   L-glutamate + 3-(4-hydroxyphenyl)pyruvate -> 2-oxoglutarate + L-tyrosine  (peroxisome)
   Genes: YALI0B02178g or YALI0F29337g